Nitrogen metabolism in an organism or community that the file does not name
Subsystem of ModelinRefCondition_peptido_syn (SystemsBioinformatics/cbmpy), a genome-scale metabolic model of an organism or community that the file does not name. It holds 5 reactions.
The model file names no subsystems; reactions are grouped by the subsystem or pathway that their identifiers have in BiGG, VMH, KEGG or MetaCyc, so a group may be only a fragment of its pathway.

1. ferredoxin-nitrate reductase, EC 1.7.7.2
   2 H+ + 2 Reduced ferredoxin + Nitrate -> H2O + 2 Oxidized ferredoxin + Nitric acid  (cytosol)

2. Ferredoxin-Nitrite Reductase, EC 1.7.7.1
   8 H+ + 6 Reduced ferredoxin + Nitric acid -> 2 H2O + Ammonium + 6 Oxidized ferredoxin  (cytosol)

3. Cyanate aminohydrolase, EC 4.2.1.104
   3 H+ + Bicarbonate + Cyanate -> 2 CO2 + Ammonium  (cytosol)

4. L-glutamate_ferredoxin oxidoreductase, EC 1.4.7.1
   2 H+ + 2-Oxoglutarate + L-Glutamine + 2 Reduced ferredoxin -> 2 L-Glutamate + 2 Oxidized ferredoxin  (cytosol)

5. glycine cleavage system, cytosol, EC 1.4.4.2, 1.8.1.4, 2.1.2.10
   NADH + CO2 + Ammonium + 5,10-Methylenetetrahydrofolate -> NAD+ + 5,6,7,8-Tetrahydrofolate + Glycine  (cytosol)